AGORA2 Bacillus atrophaeus 1013 2: Nitrogen metabolism
Organism: Bacillus atrophaeus 1013 2
4 reactions and 3 genes.

1. nitric oxide dioxygenase (NODOx), EC 1.14.12.17
   Nicotinamide adenine dinucleotide - reduced + 2 Nitric oxide + 2 O2 -> proton + Nicotinamide adenine dinucleotide + 2 Nitrate  (cytosol)
   Genes: 723889.3.4235_88.peg

2. nitrate reductase NADH (NTRARx), EC 1.7.1.1
   proton + Nicotinamide adenine dinucleotide - reduced + Nitrate -> Water + Nicotinamide adenine dinucleotide + Nitrite  (cytosol)
   Genes: 723889.3.2318_34.peg or 723889.3.2319_35.peg

3. nitrate reductase NADPH (NTRARy), EC 1.7.1.3
   proton + Nicotinamide adenine dinucleotide phosphate - reduced + Nitrate -> Water + Nicotinamide adenine dinucleotide phosphate + Nitrite  (cytosol)
   Genes: 723889.3.2318_34.peg or 723889.3.2319_35.peg

4. nitric oxide dioxygenase (NODOy), EC 1.14.12.17
   Nicotinamide adenine dinucleotide phosphate - reduced + 2 Nitric oxide + 2 O2 -> proton + Nicotinamide adenine dinucleotide phosphate + 2 Nitrate  (cytosol)
   Genes: 723889.3.4235_88.peg

Genes: 723889.3.4235_88.peg, 723889.3.2318_34.peg, 723889.3.2319_35.peg